One subsystem of bin_101 (hariszaf/microbetag), a genome-scale metabolic model of an organism or community that the file does not name: 11 reactions and 9 genes.
The model file names no subsystems; reactions are grouped by the subsystem or pathway that their identifiers have in BiGG, VMH, KEGG or MetaCyc, so a group may be only a fragment of its pathway.

reaction | equation | compartment | EC | gene rule | PMID
ATP:shikimate 3-phosphotransferase | Shikimate + ATP => 3-phosphoshikimate + ADP + H+ | cytosol | 2.7.1.71 | bin_101.peg.1047 | -
Phosphoenolpyruvate:3-phosphoshikimate 5-O-(1-carboxyvinyl)-transferase | Phosphoenolpyruvate + 3-phosphoshikimate <=> Phosphate + 5-O--1-Carboxyvinyl-3-phosphoshikimate | cytosol | 2.5.1.19 | bin_101.peg.1044 | -
5-O-(1-Carboxyvinyl)-3-phosphoshikimate phosphate-lyase (chorismate-forming) | 5-O--1-Carboxyvinyl-3-phosphoshikimate => Phosphate + Chorismate | cytosol | 4.2.3.5 | bin_101.peg.1046 | -
Chorismate pyruvatemutase | Chorismate => Prephenate | cytosol | 5.4.99.5 | bin_101.peg.464 | -
Prephenate:NAD+ oxidoreductase(decarboxylating) | Prephenate + NAD => p-hydroxyphenylpyruvate + NADH + CO2 | cytosol | 1.3.1.12 | bin_101.peg.1044 or bin_101.peg.1043 | -
Prephenate:NADP+ oxidoreductase(decarboxylating) | NADP + Prephenate => NADPH + CO2 + p-hydroxyphenylpyruvate | cytosol | 1.3.1.13 | bin_101.peg.1043 | -
prephenate hydro-lyase (decarboxylating; phenylpyruvate-forming) | H+ + Prephenate => Phenylpyruvate + H2O + CO2 | cytosol | 4.2.1.51, 4.2.1.91 | bin_101.peg.464 | -
Shikimate:NADP+ 3-oxidoreductase | NADP + Shikimate <=> 3-Dehydroshikimate + NADPH + H+ | cytosol | 1.1.1.25, 1.1.1.282 | bin_101.peg.1045 | -
Phosphoenolpyruvate:D-erythrose-4-phosphate C-(1-carboxyvinyl)transferase (phosphate hydrolysing, 2-carboxy-2-oxoethyl-forming) | H2O + Phosphoenolpyruvate + D-Erythrose4-phosphate => Phosphate + DAHP | cytosol | 2.5.1.54, 4.1.2.15 | bin_101.peg.1042 | -
2-Dehydro-3-deoxy-D-arabino-heptonate 7-phosphate phosphate-lyase (cyclyzing) | DAHP => 5-Dehydroquinate + Phosphate | cytosol | 4.2.3.4 | bin_101.peg.1048 | -
3-Dehydroquinate hydro-lyase | 5-Dehydroquinate => H2O + 3-Dehydroshikimate | cytosol | 4.2.1.10 | bin_101.peg.1049 | -

Subsystem: Phenylalanine, tyrosine and tryptophan biosynthesis